Glycine, serine and threonine metabolism in Lacticaseibacillus casei
Subsystem of Lactobacillus casei strain MJA 12 (Tjmoutinho/Lactobacillus), a genome-scale metabolic model of Lacticaseibacillus casei. It holds 21 reactions and 23 genes.
The model file names no subsystems; reactions are grouped by the subsystem or pathway that their identifiers have in BiGG, VMH, KEGG or MetaCyc, so a group may be only a fragment of its pathway.

1. ATP:L-aspartate 4-phosphotransferase, EC 2.7.2.4
   ATP + L-Aspartate <-> ADP + 4-Phospho-L-aspartate  (cytosol)
   Genes: 1582__SBML_DOTWSBML_DOT__peg_._2731 or 1582__SBML_DOTWSBML_DOT__peg_._59

2. L-Aspartate-4-semialdehyde:NADP+ oxidoreductase (phosphorylating), EC 1.2.1.11
   NADPH + H+ + 4-Phospho-L-aspartate -> NADP + Phosphate + L-Aspartate4-semialdehyde  (cytosol)
   Genes: 1582__SBML_DOTWSBML_DOT__peg_._61 or 1582__SBML_DOTWSBML_DOT__peg_._61

3. L-Homoserine:NAD+ oxidoreductase, EC 1.1.1.3
   NAD + L-Homoserine <-> NADH + H+ + L-Aspartate4-semialdehyde  (cytosol)
   Genes: 1582__SBML_DOTWSBML_DOT__peg_._2730 or 1582__SBML_DOTWSBML_DOT__peg_._2730

4. L-Homoserine:NADP+ oxidoreductase, EC 1.1.1.3
   NADP + L-Homoserine <-> NADPH + H+ + L-Aspartate4-semialdehyde  (cytosol)
   Genes: 1582__SBML_DOTWSBML_DOT__peg_._2730 or 1582__SBML_DOTWSBML_DOT__peg_._2730

5. ATP:(R)-glycerate 3-phosphotransferase, EC 2.7.1.31
   ATP + Glycerate <-> ADP + H+ + 3-Phosphoglycerate  (cytosol)
   Genes: 1582__SBML_DOTWSBML_DOT__peg_._339

6. 3-Phospho-D-glycerate:NAD+ 2-oxidoreductase, EC 1.1.1.95
   NAD + 3-Phosphoglycerate <-> NADH + H+ + 3-Phosphonooxypyruvate  (cytosol)
   Genes: 1582__SBML_DOTWSBML_DOT__peg_._895

7. D-Glycerate:NADP+ 2-oxidoreductase, EC 1.1.1.79, 1.1.1.81
   NADP + Glycerate <-> NADPH + H+ + Hydroxypyruvate  (cytosol)
   Genes: 1582__SBML_DOTWSBML_DOT__peg_._1289 or 1582__SBML_DOTWSBML_DOT__peg_._1289

8. D-Glycerate:NAD+ 2-oxidoreductase, EC 1.1.1.26, 1.1.1.29, 1.1.1.81
   NAD + Glycerate <-> NADH + H+ + Hydroxypyruvate  (cytosol)
   Genes: 1582__SBML_DOTWSBML_DOT__peg_._1289 or 1582__SBML_DOTWSBML_DOT__peg_._1289 or 1582__SBML_DOTWSBML_DOT__peg_._1289

9. ATP:L-homoserine O-phosphotransferase, EC 2.7.1.39
   ATP + L-Homoserine <-> ADP + H+ + O-Phospho-L-homoserine  (cytosol)
   Genes: 1582__SBML_DOTWSBML_DOT__peg_._2728

10. O-phospho-L-homoserine phosphate-lyase (adding water;L-threonine-forming), EC 4.2.3.1, 4.2.99.2
   H2O + O-Phospho-L-homoserine -> Phosphate + L-Threonine  (cytosol)
   Genes: 1582__SBML_DOTWSBML_DOT__peg_._2729

11. L-threonine ammonia-lyase (2-oxobutanoate-forming), EC 4.3.1.19
   L-Threonine -> NH3 + 2-Oxobutyrate  (cytosol)
   Genes: 1582__SBML_DOTWSBML_DOT__peg_._20

12. L-Arginine:glycine amidinotransferase, EC 2.1.4.1
   Glycine + L-Arginine <-> Ornithine + Glycocyamine  (cytosol)
   Genes: 1582__SBML_DOTWSBML_DOT__peg_._2668

13. rxn12191, EC 1.1.1.-, 1.1.1.1
   NADP + Choline <-> NADPH + H+ + Betaine aldehyde  (cytosol)
   Genes: 1582__SBML_DOTWSBML_DOT__peg_._1214 or 1582__SBML_DOTWSBML_DOT__peg_._1403

14. choline dehydrogenase, EC 1.1.1.1
   NAD + Choline <-> NADH + H+ + Betaine aldehyde  (cytosol)
   Genes: 1582__SBML_DOTWSBML_DOT__peg_._1214 or 1582__SBML_DOTWSBML_DOT__peg_._1403

15. L-cystathionine cysteine-lyase (deaminating; 2-oxobutanoate-forming), EC 4.4.1.1
   H2O + Cystathionine -> NH3 + L-Cysteine + 2-Oxobutyrate  (cytosol)
   Genes: 1582__SBML_DOTWSBML_DOT__peg_._3 or 1582__SBML_DOTWSBML_DOT__peg_._358

16. L-serine hydro-lyase (adding hydrogen sulfide, L-cysteine-forming), EC 4.2.1.22
   L-Serine + H+ + H2S <-> H2O + L-Cysteine  (cytosol)
   Genes: 1582__SBML_DOTWSBML_DOT__peg_._4

17. L-serine ammonia-lyase, EC 4.2.1.13, 4.3.1.17, 4.3.1.19
   L-Serine -> NH3 + Pyruvate  (cytosol)
   Genes: 1582__SBML_DOTWSBML_DOT__peg_._2585 and 1582__SBML_DOTWSBML_DOT__peg_._2586

18. dihydrolipoylprotein:NAD+ oxidoreductase, EC 1.8.1.4
   NAD + Dihydrolipolprotein <-> NADH + H+ + Lipoylprotein  (cytosol)
   Genes: 1582__SBML_DOTWSBML_DOT__peg_._2561 or 1582__SBML_DOTWSBML_DOT__peg_._2561

19. 5,10-Methylenetetrahydrofolate:glycine hydroxymethyltransferase, EC 2.1.2.1
   H2O + Glycine + 5-10-Methylenetetrahydrofolate <-> L-Serine + Tetrahydrofolate  (cytosol)
   Genes: 1582__SBML_DOTWSBML_DOT__peg_._2544

20. L-serine hydro-lyase [adding 1-C-(indol-3-yl)glycerol 3-phosphate; L-tryptophan and glyceraldehyde-3-phosphate-forming], EC 4.2.1.20
   L-Serine + Indoleglycerol phosphate -> H2O + L-Tryptophan + Glyceraldehyde3-phosphate  (cytosol)
   Genes: 1582__SBML_DOTWSBML_DOT__peg_._2859 and 1582__SBML_DOTWSBML_DOT__peg_._2860

21. S-aminomethyldihydrolipoylprotein:(6S)-tetrahydrofolate aminomethyltransferase (ammonia-forming), EC 2.1.2.10
   Tetrahydrofolate + S-Aminomethyldihydrolipoylprotein -> NH3 + 5-10-Methylenetetrahydrofolate + Dihydrolipolprotein  (cytosol)
   Genes: 1582__SBML_DOTWSBML_DOT__peg_._2561 or 1582__SBML_DOTWSBML_DOT__peg_._2122